One subsystem of KBase model GCF_000494755.1, a genome-scale metabolic model of Actinoplanes friuliensis DSM 7358: 18 reactions and 33 genes.
The model file names no subsystems; reactions are grouped by the subsystem or pathway that their identifiers have in BiGG, VMH, KEGG or MetaCyc, so a group may be only a fragment of its pathway.

reaction | equation | compartment | EC | gene rule | PMID
beta-D-Glucose:NAD+ 1-oxoreductase | NAD + beta-D-Glucose ⇌ NADH + H+ + Gluconolactone | cytosol | 1.1.1.118, 1.1.1.47 | AFR_RS14370 and AFR_RS07160 | -
beta-D-Glucose:NADP+ 1-oxoreductase | NADP + beta-D-Glucose ⇌ NADPH + H+ + Gluconolactone | cytosol | 1.1.1.119, 1.1.1.47 | AFR_RS14370 and AFR_RS07160 | -
D-Glucono-1,5-lactone lactonohydrolase | H2O + Gluconolactone → H+ + GLCN | cytosol | 3.1.1.17 | AFR_RS15305 and AFR_RS10815 and AFR_RS19965 | -
ATP:D-Gluconate 6-phosphotransferase | ATP + GLCN ⇌ ADP + H+ + 6-Phospho-D-gluconate | cytosol | 2.7.1.12 | AFR_RS27060 and AFR_RS14410 | -
6-Phospho-D-gluconate:NADP+ 2-oxidoreductase (decarboxylating) | NADP + 6-Phospho-D-gluconate → NADPH + CO2 + D-Ribulose5-phosphate | cytosol | 1.1.1.351, 1.1.1.44 | AFR_RS24965 and AFR_RS00015 | -
D-ribose-5-phosphate aldose-ketose-isomerase | ribose-5-phosphate ⇌ D-Ribulose5-phosphate | cytosol | 5.3.1.6 | AFR_RS07570 | -
D-Ribulose-5-phosphate 3-epimerase | D-Ribulose5-phosphate ⇌ D-Xylulose5-phosphate | cytosol | 5.1.3.1 | AFR_RS30680 | -
D-Xylulose 5-phosphate D-glyceraldehyde-3-phosphate-lyase (adding phosphate; acetyl-phosphate-forming) | Phosphate + D-Xylulose5-phosphate → H2O + Glyceraldehyde3-phosphate + Acetylphosphate | cytosol | 4.1.2.22, 4.1.2.9 | AFR_RS23035 | -
2-dehydro-3-deoxy-D-gluconate-6-phosphate D-glyceraldehyde-3-phosphate-lyase | 2-Keto-3-deoxy-6-phosphogluconate ⇌ Pyruvate + Glyceraldehyde3-phosphate | cytosol | 4.1.2.-, 4.1.2.14 | AFR_RS33065 | -
sedoheptulose-7-phosphate:D-glyceraldehyde-3-phosphate glyceronetransferase | Glyceraldehyde3-phosphate + Sedoheptulose7-phosphate ⇌ D-fructose-6-phosphate + D-Erythrose4-phosphate | cytosol | 2.2.1.2 | AFR_RS10735 and AFR_RS23945 | -
2-deoxy-D-ribose-5-phosphate acetaldehyde-lyase (D-glyceraldehyde-3-phosphate-forming) | deoxyribose-5-phosphate ⇌ Acetaldehyde + Glyceraldehyde3-phosphate | cytosol | 4.1.2.4 | AFR_RS39685 and AFR_RS35560 | -
Sedoheptulose-7-phosphate:D-glyceraldehyde-3-phosphate glycolaldehyde transferase | Glyceraldehyde3-phosphate + Sedoheptulose7-phosphate ⇌ ribose-5-phosphate + D-Xylulose5-phosphate | cytosol | 2.2.1.1 | AFR_RS10740 or AFR_RS42565 or AFR_RS42560 | -
ATP:D-ribose 5-phosphotransferase | ATP + D-Ribose ⇌ ADP + H+ + ribose-5-phosphate | cytosol | 2.7.1.15 | AFR_RS37275 and AFR_RS35165 and AFR_RS22660 and AFR_RS35535 | -
ATP:D-ribose-5-phosphate diphosphotransferase | ATP + ribose-5-phosphate ⇌ AMP + H+ + PRPP | cytosol | 2.7.6.1 | AFR_RS32635 and AFR_RS39905 | -
ATP:2-dehydro-3-deoxy-D-gluconate 6-phosphotransferase | ATP + 2-keto-3-deoxygluconate ⇌ ADP + H+ + 2-Keto-3-deoxy-6-phosphogluconate | cytosol | 2.7.1.178, 2.7.1.45 | AFR_RS33060 | -
Deoxyribokinase | ADP + H+ + deoxyribose-5-phosphate ⇌ ATP + Thyminose | cytosol | 2.7.1.15 | AFR_RS37275 and AFR_RS35165 and AFR_RS22660 and AFR_RS35535 | -
beta-D-Glucose-6-phosphate:NADP+ 1-oxoreductase | NADP + beta-D-Glucose 6-phosphate ⇌ NADPH + H+ + 6-phospho-D-glucono-1-5-lactone | cytosol | 1.1.1.49 | AFR_RS19255 and AFR_RS25575 and AFR_RS10725 | -
6-Phospho-D-glucono-1,5-lactone lactonohydrolase | H2O + 6-phospho-D-glucono-1-5-lactone → H+ + 6-Phospho-D-gluconate | cytosol | 3.1.1.31 | AFR_RS10715 or (AFR_RS07085 and AFR_RS33185) | -

Genes: AFR_RS14370, AFR_RS07160, AFR_RS33065, AFR_RS07570, AFR_RS37275, AFR_RS35165, AFR_RS22660, AFR_RS35535, AFR_RS33060, AFR_RS30680, AFR_RS10715, AFR_RS07085, AFR_RS33185, AFR_RS10735, AFR_RS23945, AFR_RS39685, AFR_RS35560, AFR_RS32635, AFR_RS39905, AFR_RS24965, AFR_RS00015, AFR_RS23035, AFR_RS10740, AFR_RS42565, AFR_RS42560, AFR_RS27060, AFR_RS14410, AFR_RS19255, AFR_RS25575, AFR_RS10725, AFR_RS15305, AFR_RS10815, AFR_RS19965

Subsystem: Pentose phosphate pathway